AA7 (Toepfer-Lab/C7-maize-syncom): Cofactor and Prosthetic Group Metabolism
Organism: an organism or community that the file does not name
3 reactions and 7 genes.
The model file names no subsystems; reactions are grouped by the subsystem or pathway that their identifiers have in BiGG, VMH, KEGG or MetaCyc, so a group may be only a fragment of its pathway.

1. ATP:GTP 3'-diphosphotransferase, EC 2.7.6.5
   ATP + GTP → AMP + Guanosine 3'-diphosphate 5'-triphosphate + H+  (cytosol)
   Genes: WP_079228846.1

2. Hydroxyethylthiazole kinase
   4-Methyl-5-(2-hydroxyethyl)-thiazole + ATP → 4-Methyl-5-(2-phosphoethyl)-thiazole + ADP + H+  (cytosol)

3. Hydrogen peroxide reductase (thioredoxin), EC 1.11.1.15, 1.11.1.16
   Hydrogen peroxide + Reduced thioredoxin → 2 H2O + Oxidized thioredoxin  (cytosol)
   Genes: WP_079226859.1 or (WP_027918971.1 and WP_079226859.1) or (WP_027920865.1 and WP_079229334.1) or (WP_079226368.1 and WP_079229334.1) or (WP_079229334.1 and WP_079230038.1)